One subsystem of 818.23 (emmamglass/PATHGENN), a genome-scale metabolic model of Bacteroides thetaiotaomicron: 14 reactions and 17 genes.
The model file names no subsystems; reactions are grouped by the subsystem or pathway that their identifiers have in BiGG, VMH, KEGG or MetaCyc, so a group may be only a fragment of its pathway.
The model names genes by KEGG entries, such as btho:Btheta7330_00394. These are probably homologs, not this organism's own genes.

1. 4-imidazolone-5-propanoate amidohydrolase, EC 3.5.2.7
   4-Imidazolone-5-propanoate + H2O => N-Formimino-L-glutamate  (cytosol)
   Genes: btho:Btheta7330_00394

2. 5-Formiminotetrahydrofolate:L-glutamate N-formiminotransferase, EC 2.1.2.5
   5-Formiminotetrahydrofolate + L-Glutamate <=> N-Formimino-L-glutamate + Tetrahydrofolate  (cytosol)
   Genes: muc:MuYL_1012 or btho:Btheta7330_00393

3. Phosphoribosyladenosine Triphosphate:Pyrophosphate Phosphoribosyltransferase, EC 2.4.2.17
   ATP + PRPP => PPi + H+ + Phosphoribosyl-ATP  (cytosol)
   Genes: bth:BT_0200

4. Phosphoribosyl-Atp Pyrophosphatase, EC 3.6.1.31
   Phosphoribosyl-ATP + H2O => Phosphoribosyl-AMP + PPi + 2 H+  (cytosol)
   Genes: bth:BT_1377

5. 1-(5-phospho-D-ribosyl)-AMP 1,6-hydrolase, EC 3.5.4.19
   H2O + Phosphoribosyl-AMP <=> phosphoribosylformiminoaicar-phosphate  (cytosol)
   Genes: bth:BT_1377

6. 1-(5-Phosphoribosyl)-5-[(5-Phosphoribosylamino)Methylideneamino]Imidazole-4-Carboxamide Ketol-Isomerase, EC 5.3.1.16
   phosphoribosylformiminoaicar-phosphate <=> phosphoribulosylformimino-AICAR-phosphate  (cytosol)
   Genes: bth:BT_1379

7. GLUTAMIDOTRANS-RXN, EC 2.4.2.-, 4.1.3.-, 4.3.2.10
   L-Glutamine + phosphoribulosylformimino-AICAR-phosphate => L-Glutamate + H+ + D-erythro-imidazol-glycerol-phosphate + AICAR  (cytosol)
   Genes: rsy:RSUY_05230 or bth:BT_1380 or bth:BT_1378

8. 5-Amino-2-oxopentanoate:2-oxoglutarate aminotransferase, EC 2.6.1.9
   L-Glutamate + imidazole acetol-phosphate <=> 2-Oxoglutarate + L-histidinol-phosphate  (cytosol)
   Genes: btho:Btheta7330_03161

9. HISTIDPHOS-RXN, EC 3.1.3.15
   L-histidinol-phosphate + H2O => L-Histidinol + Phosphate  (cytosol)
   Genes: btho:Btheta7330_03160 or btho:Btheta7330_01736 or bth:BT_4257

10. Histidinol dehydrogenase, EC 1.1.1.23
   NAD + L-Histidinol <=> NADH + H+ + L-Histidinal  (cytosol)
   Genes: tpi:TREPR_3204 or btho:Btheta7330_03162

11. Histidinal dehydrogenase, EC 1.1.1.23
   L-Histidinal + H2O + NAD <=> NADH + 2 H+ + L-Histidine  (cytosol)
   Genes: tpi:TREPR_3204 or btho:Btheta7330_03162

12. L-Histidine Ammonia-Lyase (Urocanate-Forming), EC 4.3.1.3
   L-Histidine => Urocanate + NH3  (cytosol)
   Genes: btho:Btheta7330_00396

13. 4,5-Dihydro-4-oxo-5-imidazolepropanoate hydro-lyase, EC 4.2.1.49
   4-Imidazolone-5-propanoate <=> H2O + Urocanate  (cytosol)
   Genes: btho:Btheta7330_00392

14. D-erythro-1-(Imidazol-4-yl)glycerol 3-phosphate hydro-lyase, EC 4.2.1.19
   D-erythro-imidazol-glycerol-phosphate => imidazole acetol-phosphate + H2O  (cytosol)
   Genes: btho:Btheta7330_03160

Subsystem: Histidine metabolism